One subsystem of output (mishakula-group/BioEMMA_article), a genome-scale metabolic model of an organism or community that the file does not name: 7 reactions and 10 genes.

1. N-Acetyl-D-glucosamine-6-phosphate amidohydrolase, EC 3.5.1.25
   H2O + N-Acetyl-D-glucosamine 6-phosphate => Acetate + D-Glucosamine phosphate  (cytosol)
   Genes: BJKHBEAE_03744

2. N-Acetyl-D-galactosamine 6-phosphate amidohydrolase, EC 3.5.1.25
   H2O + N-Acetyl-D-galactosamine 6-phosphate <=> Acetate + D-Galactosamine 6-phosphate  (cytosol)
   Genes: BJKHBEAE_03744

3. rxn11877, EC 5.3.1.-
   H2O + D-Galactosamine 6-phosphate => H+ + NH3 + D-Tagatose 6-phosphate  (cytosol)
   Genes: BJKHBEAE_01939 or BJKHBEAE_01944 or BJKHBEAE_03744

4. ATP:D-tagatose-6-phosphate 1-phosphotransferase, EC 2.7.1.11
   ATP + D-Tagatose 6-phosphate => H+ + ADP + D-Tagatose 1,6-biphosphate  (cytosol)
   Genes: BJKHBEAE_00265 or BJKHBEAE_03212

5. D-tagatose 1,6-bisphosphate D-glyceraldehyde-3-phosphate-lyase (glycerone-phosphate-forming), EC 4.1.2.40
   D-Tagatose 1,6-biphosphate <=> Glycerone-phosphate + Glyceraldehyde3-phosphate  (cytosol)
   Genes: (BJKHBEAE_01935 or BJKHBEAE_02568) and (BJKHBEAE_01940 or BJKHBEAE_02569)

6. ATP:N-acetyl-D-galactosamine 1-phosphotransferase, EC 2.7.1.157, 2.7.1.162
   H+ + ATP + N-Acetyl-D-chondrosamine => ADP + N-Acetyl-alpha-D-galactosamine 1-phosphate  (cytosol)
   Genes: BJKHBEAE_01392

7. n-acetyl galactosamine kinase
   ATP + N-Acetyl-D-chondrosamine => ADP + N-Acetyl-D-galactosamine 6-phosphate  (cytosol)
   Genes: BJKHBEAE_01392

Genes: BJKHBEAE_01935, BJKHBEAE_02568, BJKHBEAE_01940, BJKHBEAE_02569, BJKHBEAE_03744, BJKHBEAE_00265, BJKHBEAE_03212, BJKHBEAE_01939, BJKHBEAE_01944, BJKHBEAE_01392

Subsystem: N-acetyl-D-galactosamine degradation